filtered-Reactions.tbl (DriesClose/Validation-PaRMMoSaHN): TCA cycle VI (Helicobacter)
Organism: an organism or community that the file does not name
10 reactions and 5 genes.

1. acetyl-CoA:oxaloacetate C-acetyltransferase (thioester-hydrolysing) (rxn00256_c0), EC 2.3.3.3, 2.3.3.16, 2.3.3.1, 4.1.3.7
   H2O + Acetyl-CoA + Oxaloacetate => H+ + CoA + Citrate  (cytosol)
   Genes: BCPNCO_05135
   KEGG R00351; MetaNetX MNXR96920

2. citrate hydroxymutase (rxn00973_c0), EC 4.2.1.3, 4.2.1.4
   Citrate <=> Isocitrate  (cytosol)
   Genes: BCPNCO_05140 or BCPNCO_16185
   KEGG R01324; MetaNetX MNXR95384

3. isocitrate hydro-lyase (cis-aconitate-forming) (rxn01388_c0), EC 4.2.1.3, 4.2.1.4
   Isocitrate <=> H2O + cis-Aconitate  (cytosol)
   Genes: BCPNCO_05140 or BCPNCO_16185
   KEGG R01900; MetaNetX MNXR95387

4. citrate hydro-lyase (cis-aconitate-forming) (rxn00974_c0), EC 4.2.1.3, 4.2.1.4
   Citrate <=> H2O + cis-Aconitate  (cytosol)
   Genes: BCPNCO_05140 or BCPNCO_16185
   KEGG R01325; MetaNetX MNXR95386

5. isocitrate hydro-lyase (cis-aconitate-forming) (rxn15280_c0), EC 4.2.1.3, 4.2.1.4
   D-threo-Isocitric acid <=> H2O + cis-Aconitate  (cytosol)
   Genes: BCPNCO_05140 or BCPNCO_16185

6. isocitrate hydro-lyase (cis-aconitate-forming) (rxn15281_c0), EC 4.2.1.3, 4.2.1.4
   D-erythro-Isocitric acid <=> H2O + cis-Aconitate  (cytosol)
   Genes: BCPNCO_05140 or BCPNCO_16185

7. citrate hydroxymutase (rxn15171_c0), EC 4.2.1.3, 4.2.1.4
   Citrate <=> D-threo-Isocitric acid  (cytosol)
   Genes: BCPNCO_05140 or BCPNCO_16185

8. citrate hydroxymutase (rxn15172_c0), EC 4.2.1.3, 4.2.1.4
   Citrate <=> D-erythro-Isocitric acid  (cytosol)
   Genes: BCPNCO_05140 or BCPNCO_16185

9. (S)-malate hydro-lyase (fumarate-forming) (rxn00799_c0), EC 4.2.1.2
   L-Malate <=> H2O + Fumarate  (cytosol)
   Genes: BCPNCO_01520 or BCPNCO_08550
   KEGG R01082; MetaNetX MNXR99705

10. 2-oxoglutarate synthase (rxn31312_c0), EC 1.2.7.3, 1.2.7.9
   H+ + CO2 + Succinyl-CoA + 2 Reducedferredoxin <=> 2-Oxoglutarate + CoA + 2 Oxidizedferredoxin  (cytosol)